Path2Models BMID000000140779: Vitamin B6 metabolism
Organism: Shewanella halifaxensis (strain HAW-EB4)
24 reactions and 18 genes.
The model assigns no subsystems; reactions are grouped by the KEGG pathway of their KEGG reaction, so a group may be only a fragment of its pathway. Arrows are two-way because the pipeline did not curate directions.

1. Pyridoxamine-5'-phosphate:oxygen oxidoreductase (deaminating), EC 1.4.3.5
   H2O + pyridoxamine 5'-phosphate(1-) + dioxygen ⇌ NH4(+) + pyridoxal 5'-phosphate + hydrogen peroxide  (intracellular)
   Genes: Shal_1806 or MetaCyc_GH1X_3517_MONOMER or MetaCyc_GH1X_1865_MONOMER

2. Pyridoxamine:oxygen oxidoreductase (deaminating), EC 1.4.3.5
   H2O + dioxygen + pyridoxaminium(1+) ⇌ NH4(+) + hydrogen peroxide + pyridoxal  (intracellular)
   Genes: Shal_1806

3. 2-(Acetamidomethylene)succinate amidohydrolase (deaminating, decarboxylating), EC 3.5.1.29
   H(+) + 2-(acetamidomethylidene)succinate(2-) + 2 H2O ⇌ CO(2) + NH4(+) + 4-oxobutanoate + acetate  (intracellular)

4. R07406, EC 1.1.1.262
   2 H(+) + (2S)-2-amino-3-oxo-4-(phosphonatooxy)butanoate ⇌ 3-ammonio-2-oxopropyl phosphate(1-) + CO(2)  (intracellular)

5. pyridoxine 5'-phosphate synthase, EC 2.6.99.2
   H(+) + 2 H2O + pyridoxine 5'-phosphate(2-) + phosphate ⇌ 3-ammonio-2-oxopropyl phosphate(1-) + 1-deoxy-D-xylulose 5-phosphate(2-)  (intracellular)
   Genes: Shal_1086 or MetaCyc_GH1X_1100_MONOMER

6. 3-Hydroxy-2-methylpyridine-4,5-dicarboxylate 4-carboxy-lyase, EC 4.1.1.51
   H(+) + 5-hydroxy-6-methylpyridine-3,4-dicarboxylate ⇌ CO(2) + 5-hydroxy-6-methylpyridine-3-carboxylate  (intracellular)

7. 3-hydroxy-2-methylpyridine-5-carboxylate,NADPH:oxygen oxidoreductase (decyclizing), EC 1.14.12.4
   5-hydroxy-6-methylpyridine-3-carboxylate + dioxygen + NADPH ⇌ 2-(acetamidomethylidene)succinate(2-) + NADP(+)  (intracellular)

8. Pyridoxine:NADP+ 4-oxidoreductase, EC 1.1.1.65
   H(+) + pyridoxal + NADPH ⇌ pyridoxine + NADP(+)  (intracellular)
   Genes: Shal_1806

9. ATP:pyridoxine 5'-phosphotransferase, EC 2.7.1.-, 2.7.1.35
   H(+) + pyridoxine 5'-phosphate(2-) + ADP ⇌ ATP + pyridoxine  (intracellular)
   Genes: Shal_0356

10. Pyridoxine:oxygen oxidoreductase (deaminating), EC 1.1.3.12, 1.4.3.5
   dioxygen + pyridoxine ⇌ hydrogen peroxide + pyridoxal  (intracellular)
   Genes: Shal_1806 or MetaCyc_GH1X_1071_MONOMER

11. ATP:pyridoxal 5'-phosphotransferase, EC 2.7.1.35
   H(+) + pyridoxal 5'-phosphate + ADP ⇌ ATP + pyridoxal  (intracellular)
   Genes: Shal_0356 or MetaCyc_GH1X_360_MONOMER

12. pyridoxal-5'-phosphate phosphohydrolase, EC 3.1.3.74
   pyridoxal + phosphate ⇌ pyridoxal 5'-phosphate + H2O  (intracellular)
   Genes: Shal_0356

13. Pyridoxine 5-phosphate:oxygen oxidoreductase, EC 1.4.3.5
   dioxygen + pyridoxine 5'-phosphate(2-) ⇌ pyridoxal 5'-phosphate + hydrogen peroxide  (intracellular)
   Genes: Shal_1806 or MetaCyc_GH1X_1865_MONOMER

14. Pyridoxamine:pyruvate aminotransferase, EC 2.6.1.30
   pyruvate + pyridoxaminium(1+) ⇌ pyridoxal + L-alanine zwitterion  (intracellular)
   Genes: MetaCyc_GH1X_4071_MONOMER

15. Pyridoxal:NAD+ 4-oxidoreductase, EC 1.1.1.107
   H(+) + NADH(2-) + 4-pyridoxolactone ⇌ pyridoxal + NAD(+)  (intracellular)
   Genes: MetaCyc_GH1X_1836_MONOMER

16. NAD-dependent threonine 4-phosphate dehydrogenase, EC 1.1.1.262
   2 H(+) + NADH(2-) + (2S)-2-amino-3-oxo-4-(phosphonatooxy)butanoate ⇌ 4-(phosphonooxy)-L-threonine + NAD(+)  (intracellular)
   Genes: Shal_0916 or MetaCyc_GH1X_932_MONOMER

17. 4-phospho-D-erythronate:NAD+ 2-oxidoreductase, EC 1.1.1.290
   H(+) + NADH(2-) + (R)-3-hydroxy-2-oxo-4-(phosphonatoooxy)butanoate ⇌ 4-O-phosphonato-D-erythronate(3-) + NAD(+)  (intracellular)
   Genes: Shal_2644 or MetaCyc_GH1X_2740_MONOMER

18. D-erythrose 4-phosphate:NAD+ oxidoreductase, EC 1.2.1.72
   H2O + D-erythrose 4-phosphate(2-) + NAD(+) ⇌ 2 H(+) + NADH(2-) + 4-O-phosphonato-D-erythronate(3-)  (intracellular)
   Genes: MetaCyc_GH1X_861_MONOMER

19. O-Phospho-4-hydroxy-L-threonine phospho-lyase (adding water), EC 4.2.3.1
   H2O + 4-(phosphonooxy)-L-threonine ⇌ 4-hydroxy-L-threonine + phosphate  (intracellular)
   Genes: Shal_1116

20. O-Phospho-4-hydroxy-L-threonine:2-oxoglutarate aminotransferase, EC 2.6.1.52
   2-oxoglutarate + 4-(phosphonooxy)-L-threonine ⇌ (R)-3-hydroxy-2-oxo-4-(phosphonatoooxy)butanoate + L-glutamate  (intracellular)
   Genes: Shal_2041 or MetaCyc_GH1X_2123_MONOMER

21. pyridoxine-5'-phosphate phosphohydrolase, EC 3.1.3.74
   H2O + pyridoxine 5'-phosphate(2-) ⇌ pyridoxine + phosphate  (intracellular)
   Genes: Shal_0356

22. ATP:pyridoxal 5'-phosphotransferase, EC 2.7.1.35
   H(+) + pyridoxamine 5'-phosphate(1-) + ADP ⇌ ATP + pyridoxaminium(1+)  (intracellular)
   Genes: Shal_0356 or MetaCyc_GH1X_360_MONOMER

23. pyridoxamine-5'-phosphate phosphohydrolase, EC 3.1.3.74
   H2O + pyridoxamine 5'-phosphate(1-) ⇌ pyridoxaminium(1+) + phosphate  (intracellular)
   Genes: Shal_0356

24. 4-Pyridoxolactone lactonohydrolase, EC 3.1.1.27
   H(+) + 4-pyridoxate ⇌ 4-pyridoxolactone + H2O  (intracellular)

Genes: Shal_1806, MetaCyc_GH1X_3517_MONOMER, MetaCyc_GH1X_1865_MONOMER, Shal_0356, MetaCyc_GH1X_360_MONOMER, Shal_1116, Shal_0916, MetaCyc_GH1X_932_MONOMER, Shal_2041, MetaCyc_GH1X_2123_MONOMER, Shal_2644, MetaCyc_GH1X_2740_MONOMER, MetaCyc_GH1X_1071_MONOMER, Shal_1086, MetaCyc_GH1X_1100_MONOMER, MetaCyc_GH1X_861_MONOMER, MetaCyc_GH1X_4071_MONOMER, MetaCyc_GH1X_1836_MONOMER